SRR9275152.asm1 (Gibbons-Lab/2021_microbiome_course_data): Carbohydrate Metabolism
Organism: an organism or community that the file does not name
8 reactions and 5 genes.
The model file names no subsystems; reactions are grouped by the subsystem or pathway that their identifiers have in BiGG, VMH, KEGG or MetaCyc, so a group may be only a fragment of its pathway.

- Acetate + ATP → Acetyl adenylate + Diphosphate in the cytosol. Acetate CoA ligase AMP-forming, encoded by k141_100_7.
- Acetyl adenylate + CoA ⇌ Acetyl-CoA + AMP in the cytosol. Acetyl adenylate CoA ligase AMP-forming, encoded by k141_100_7.
- D-Glucose ⇌ Beta-D-Glucose in the cytosol. Alpha-D-Glucose 1-epimerase, encoded by k141_91_26.
- ATP + Beta-D-Glucose → ADP + Beta D glucose 6 phosphate + H+ in the cytosol. ATP D-glucose 6-phosphotransferase, encoded by k141_25_19.
- ATP + D-Gluconate → 6-Phospho-D-gluconate + ADP + H+ in the cytosol. Gluconokinase, no gene assigned.
- Alpha D-glucose ⇌ D-Glucose in the cytosol. Aldose 1-epimerase (EC 5.1.3.3), encoded by k141_134_44.
- ATP + D-Glucose → ADP + D-Glucose 6-phosphate + H+ in the cytosol. Hexokinase (D-glucose:ATP), encoded by k141_25_19.
- ATP + Deamino-NAD+ + Ammonium → AMP + NAD+ + Diphosphate + H+ in the cytosol. NAD synthase (nh3), encoded by k141_134_97.